A KEGG organism pathway
Organism: Riemerella anatipestifer ATCC 11845 = DSM 15868 (Prokaryotes > Bacteria > Bacteroidota > Riemerella) (part 4 of 5)
The steps and any description are KEGG's general ones. This genome's genes are matched to them by orthology.

Further reactions:
  L-Glutamine <=> Carbamoyl phosphate. 2 ATP + L-Glutamine + HCO3- + H2O <=> 2 ADP + Orthophosphate + L-Glutamate + Carbamoyl phosphate (R00575, EC 6.3.5.5). Catalysed by carbamoyl-phosphate synthase small subunit: RA0C_0667.
  Carbamoyl phosphate <=> N-Carbamoyl-L-aspartate. Carbamoyl phosphate + L-Aspartate <=> Orthophosphate + N-Carbamoyl-L-aspartate (R01397, EC 2.1.3.2). Catalysed by aspartate carbamoyltransferase catalytic subunit: RA0C_0668.
  N-Carbamoyl-L-aspartate <=> (S)-Dihydroorotate. (S)-Dihydroorotate + H2O <=> N-Carbamoyl-L-aspartate (R01993, EC 3.5.2.3). Catalysed by dihydroorotase: RA0C_1111.
  (S)-Dihydroorotate <=> Orotate. (S)-Dihydroorotate + Quinone <=> Orotate + Hydroquinone (R01868, EC 1.3.5.2). Catalysed by dihydroorotate dehydrogenase: RA0C_1791.
  Orotate + 5-Phospho-alpha-D-ribose 1-diphosphate <=> Orotidine 5'-phosphate. Orotidine 5'-phosphate + Diphosphate <=> Orotate + 5-Phospho-alpha-D-ribose 1-diphosphate (R01870, EC 2.4.2.10). Catalysed by uridine monophosphate synthetase: RA0C_0394.
  Orotidine 5'-phosphate <=> UMP. Orotidine 5'-phosphate <=> UMP + CO2 (R00965, EC 4.1.1.23). Catalysed by uridine monophosphate synthetase: RA0C_0394.
  5-Hydroxyisourate <=> 5-Hydroxy-2-oxo-4-ureido-2,5-dihydro-1H-imidazole-5-carboxylate. 5-Hydroxyisourate + H2O <=> 5-Hydroxy-2-oxo-4-ureido-2,5-dihydro-1H-imidazole-5-carboxylate (R06601, EC 3.5.2.17). Catalysed by 5-hydroxyisourate hydrolase: RA0C_0322, RA0C_0580, RA0C_0583, RA0C_1405.
  ADP-glucose <=> Amylose. ADP-glucose + Amylose <=> ADP + Amylose (R02421, EC 2.4.1.21). Catalysed by starch synthase: RA0C_1936.
  S-Adenosyl-L-homocysteine <=> S-Ribosyl-L-homocysteine. S-Adenosyl-L-homocysteine + H2O <=> S-Ribosyl-L-homocysteine + Adenine (R00194, EC 3.2.2.9). Catalysed by adenosylhomocysteine nucleosidase: RA0C_1962.
  7,8-Dihydroneopterin 3'-triphosphate <=> 6-Pyruvoyltetrahydropterin. 7,8-Dihydroneopterin 3'-triphosphate <=> 6-Pyruvoyltetrahydropterin + Triphosphate (R04286, EC 4.2.3.12). Catalysed by 6-pyruvoyltetrahydropterin/6-carboxytetrahydropterin synthase: RA0C_1082.
  Ammonia <=> L-Glutamine. ATP + L-Glutamate + Ammonia <=> ADP + Orthophosphate + L-Glutamine (R00253, EC 6.3.1.2). Catalysed by glutamine synthetase: RA0C_1546.
  (2R)-3-Sulfolactate <=> 3-Sulfopyruvate. (2R)-3-Sulfolactate + NAD+ <=> 3-Sulfopyruvate + NADH + H+ (R07136, EC 1.1.1.37). Catalysed by malate dehydrogenase: RA0C_0863.
  1-Dephospho-KDO2-lipid A <=> 1-PEtN-KDO2-lipid A. Phosphatidylethanolamine + 1-Dephospho-KDO2-lipid A <=> Diacylglycerol + 1-PEtN-KDO2-lipid A (R12202, EC 2.7.8.43). Catalysed by lipid A ethanolaminephosphotransferase: RA0C_0083.
  L-Serine <=> Pyruvate. L-Serine <=> Pyruvate + Ammonia (R00220, EC 4.3.1.17). Catalysed by L-serine dehydratase: RA0C_1986.
  3-Aminopropanal <=> beta-Alanine. 3-Aminopropanal + NAD+ + H2O <=> beta-Alanine + NADH + H+ (R00904, EC 1.2.1.3). Catalysed by aldehyde dehydrogenase (NAD+): RA0C_1297.
  8-Amino-7-(carboxyamino)nonanoate <=> Dethiobiotin. 8-Amino-7-(carboxyamino)nonanoate + ATP <=> Dethiobiotin + ADP + Orthophosphate (R12934, EC 6.3.3.3). Catalysed by dethiobiotin synthetase: RA0C_2083.
  Decaprenol phosphate + UDP-N-acetyl-D-glucosamine <=> GlcNAc-pyrophosphoryldecaprenol. UDP-N-acetyl-D-glucosamine + Decaprenol phosphate <=> UMP + GlcNAc-pyrophosphoryldecaprenol (R12075, EC 2.7.8.35). Catalysed by UDP-GlcNAc:undecaprenyl-phosphate/decaprenyl-phosphate GlcNAc-1-phosphate transferase: RA0C_1488.
  N4-Acetylaminobutanal <=> 4-Acetamidobutanoate. N4-Acetylaminobutanal + NAD+ + H2O <=> 4-Acetamidobutanoate + NADH + H+ (R05050, EC 1.2.1.3). Catalysed by aldehyde dehydrogenase (NAD+): RA0C_1297.
  (S)-Malate <=> Pyruvate + CO2. (S)-Malate + NADP+ <=> Pyruvate + CO2 + NADPH + H+ (R00216, EC 1.1.1.40). Catalysed by malate dehydrogenase (oxaloacetate-decarboxylating)(NADP+): RA0C_1750.
  Sulfite <=> Hydrogen sulfide. Hydrogen sulfide + 3 NADP+ + 3 H2O <=> Sulfite + 3 NADPH + 3 H+ (R00858, EC 1.8.1.2). Catalysed by sulfite reductase (NADPH) flavoprotein alpha-component: RA0C_1980.
  1-Acyl-sn-glycerol 3-phosphate <=> Phosphatidate. Phosphatidate + CoA <=> 1-Acyl-sn-glycerol 3-phosphate + Acyl-CoA (R02241, EC 2.3.1.51). Catalysed by 1-acyl-sn-glycerol-3-phosphate acyltransferase: RA0C_1743.
  2,5-Dioxopentanoate <=> 2-Oxoglutarate. 2,5-Dioxopentanoate + NADP+ + H2O <=> 2-Oxoglutarate + NADPH + H+ (R00264, EC 1.2.1.3). Catalysed by aldehyde dehydrogenase (NAD+): RA0C_1297.
  L-Ornithine <=> L-Glutamate 5-semialdehyde. L-Ornithine + 2-Oxoglutarate <=> L-Glutamate 5-semialdehyde + L-Glutamate (R00667, EC 2.6.1.13). Catalysed by ornithine--oxo-acid transaminase: RA0C_1259.
  4-Amino-5-hydroxymethyl-2-methylpyrimidine diphosphate + 4-Methyl-5-(2-phosphooxyethyl)thiazole <=> Thiamin monophosphate. 4-Amino-5-hydroxymethyl-2-methylpyrimidine diphosphate + 4-Methyl-5-(2-phosphooxyethyl)thiazole <=> Diphosphate + Thiamin monophosphate (R03223, EC 2.5.1.3). Catalysed by thiamine-phosphate pyrophosphorylase: RA0C_0710.
  Prephenate <=> 3-(4-Hydroxyphenyl)pyruvate. Prephenate + NAD+ <=> 3-(4-Hydroxyphenyl)pyruvate + CO2 + NADH + H+ (R01728, EC 1.3.1.12). Catalysed by prephenate dehydrogenase: RA0C_0076.
  Succinate semialdehyde <=> Succinate. Succinate semialdehyde + NAD+ + H2O <=> Succinate + NADH + H+ (R00713, EC 1.2.1.16). Catalysed by succinate-semialdehyde dehydrogenase / glutarate-semialdehyde dehydrogenase: RA0C_1239.
  Succinate semialdehyde <=> Succinate. Succinate semialdehyde + NADP+ + H2O <=> Succinate + NADPH + H+ (R00714, EC 1.2.1.16, 1.2.1.79). Catalysed by succinate-semialdehyde dehydrogenase / glutarate-semialdehyde dehydrogenase: RA0C_1239.
  alpha-D-Glucose 6-phosphate <=> D-Glucose 1-phosphate. D-Glucose 1-phosphate <=> alpha-D-Glucose 6-phosphate (R00959, EC 5.4.2.2). Catalysed by phosphoglucomutase: RA0C_0919.
  L-Arogenate <=> L-Phenylalanine. L-Arogenate <=> L-Phenylalanine + H2O + CO2 (R00691, EC 4.2.1.51). Catalysed by prephenate dehydratase: RA0C_0568.
  Nitrite <=> Ammonia. Ammonia + 2 H2O + 6 Ferricytochrome c <=> Nitrite + 6 Ferrocytochrome c + 6 H+ (R05712, EC 1.7.2.2). Catalysed by nitrite reductase (cytochrome c-552): RA0C_1197; cytochrome c nitrite reductase small subunit: RA0C_1198.
  D-Glucose 1-phosphate <=> D-Glucose 6-phosphate (R08639, EC 5.4.2.2). Catalysed by phosphoglucomutase: RA0C_0919.
  Hexadecanoic acid <=> Palmitoyl-CoA. ATP + Hexadecanoic acid + CoA <=> AMP + Palmitoyl-CoA + Diphosphate (R01280, EC 6.2.1.3). Catalysed by long-chain-fatty-acid---CoA ligase: RA0C_0615, RA0C_0879.
  Ubiquinone + NADH + H+ => Ubiquinol + NAD+. Ubiquinone + NADH + H+ + 4 H+ <=> Ubiquinol + NAD+ + 4 H+ (R11945, EC 7.1.1.2). Catalysed by NADH-quinone oxidoreductase subunit A: RA0C_0960; NADH-quinone oxidoreductase subunit B: RA0C_0959; NADH-quinone oxidoreductase subunit C: RA0C_0958; NADH-quinone oxidoreductase subunit D: RA0C_0957; NADH-quinone oxidoreductase subunit E: RA0C_0956; NADH-quinone oxidoreductase subunit F: RA0C_0955; NADH-quinone oxidoreductase subunit G: RA0C_0953; NADH-quinone oxidoreductase subunit H: RA0C_0952; NADH-quinone oxidoreductase subunit I: RA0C_0951; NADH-quinone oxidoreductase subunit J: RA0C_0950; NADH-quinone oxidoreductase subunit K: RA0C_0949; NADH-quinone oxidoreductase subunit L: RA0C_0948; NADH-quinone oxidoreductase subunit M: RA0C_0947.
  D-Ribose 5-phosphate <=> 5-Phospho-alpha-D-ribose 1-diphosphate. ATP + D-Ribose 5-phosphate <=> AMP + 5-Phospho-alpha-D-ribose 1-diphosphate (R01049, EC 2.7.6.1). Catalysed by ribose-phosphate pyrophosphokinase: RA0C_1528.
  2-Oxoadipate <=> Glutaryl-CoA. 2-Oxoadipate + CoA + NAD+ <=> Glutaryl-CoA + CO2 + NADH + H+ (R01933, EC 1.2.1.-). Catalysed by dihydrolipoyl dehydrogenase: RA0C_0698, RA0C_0901; 2-oxoglutarate dehydrogenase E2 component (dihydrolipoamide succinyltransferase): RA0C_0629.
  Malonyl-[acyl-carrier protein] + Hexadecanoyl-[acp] <=> 3-Oxostearoyl-[acp]. Hexadecanoyl-[acp] + Malonyl-[acyl-carrier protein] <=> 3-Oxostearoyl-[acp] + Acyl-carrier protein + CO2 (R07762, EC 2.3.1.179). Catalysed by 3-oxoacyl-[acyl-carrier-protein] synthase II: RA0C_1242.
  3-Oxostearoyl-[acp] <=> (3R)-3-Hydroxyoctadecanoyl-[acyl-carrier protein]. 3-Oxostearoyl-[acp] + NADPH + H+ <=> (3R)-3-Hydroxyoctadecanoyl-[acyl-carrier protein] + NADP+ (R07763, EC 1.1.1.100). Catalysed by 3-oxoacyl-[acyl-carrier protein] reductase: RA0C_1432.
  (2E)-Octadecenoyl-[acp] <=> Octadecanoyl-[acyl-carrier protein]. (2E)-Octadecenoyl-[acp] + NADH + H+ <=> Octadecanoyl-[acyl-carrier protein] + NAD+ (R07765, EC 1.3.1.9). Catalysed by enoyl-[acyl-carrier protein] reductase I: RA0C_0263; enoyl-[acyl-carrier protein] reductase II: RA0C_1035.
  CoA <=> Acyl-carrier protein. CoA + Apo-[acyl-carrier protein] <=> Adenosine 3',5'-bisphosphate + Acyl-carrier protein (R01625, EC 2.7.8.-). Catalysed by 4'-phosphopantetheinyl transferase: RA0C_0731.
  Acetoacetyl-CoA <=> Acetoacetate. Succinyl-CoA + Acetoacetate <=> Succinate + Acetoacetyl-CoA (R00410, EC 2.8.3.5). Catalysed by 3-oxoacid CoA-transferase subunit A: RA0C_0539; 3-oxoacid CoA-transferase subunit B: RA0C_0540.
  Acetoacetyl-CoA <=> (S)-3-Hydroxybutanoyl-CoA. (S)-3-Hydroxybutanoyl-CoA + NADP+ <=> Acetoacetyl-CoA + NADPH + H+ (R01976, EC 1.1.1.157). Catalysed by 3-hydroxybutyryl-CoA dehydrogenase: RA0C_0454.
  Propanoyl-CoA <=> 2-Methylacetoacetyl-CoA. Propanoyl-CoA + Acetyl-CoA <=> CoA + 2-Methylacetoacetyl-CoA (R00927, EC 2.3.1.16). Catalysed by acetyl-CoA acyltransferase: RA0C_0267.
  L-Glutamate <=> L-Glutamine. L-Glutamine + H2O <=> L-Glutamate + Ammonia (R00256, EC 6.3.5.5). Catalysed by carbamoyl-phosphate synthase small subunit: RA0C_0667.
  2-Oxoglutaramate <=> 2-Oxoglutarate. 2-Oxoglutaramate + H2O <=> 2-Oxoglutarate + Ammonia (R00269, EC 3.5.1.3). Catalysed by omega-amidase: RA0C_1520.
  L-Glutamate <=> D-Glutamate (R00260, EC 5.1.1.3). Catalysed by glutamate racemase: RA0C_0866.
  L-Glutamate <=> (S)-1-Pyrroline-5-carboxylate. (S)-1-Pyrroline-5-carboxylate + NAD+ + 2 H2O <=> L-Glutamate + NADH + H+ (R00707, EC 1.2.1.88). Catalysed by 1-pyrroline-5-carboxylate dehydrogenase: RA0C_0932.
  (4R)-4-Hydroxy-2-oxoglutarate <=> L-erythro-4-Hydroxyglutamate. L-erythro-4-Hydroxyglutamate + 2-Oxoglutarate <=> (4R)-4-Hydroxy-2-oxoglutarate + L-Glutamate (R05052, EC 2.6.1.1). Catalysed by aspartate aminotransferase: RA0C_0315, RA0C_0918, RA0C_1393.
  L-erythro-4-Hydroxyglutamate <=> L-1-Pyrroline-3-hydroxy-5-carboxylate. L-1-Pyrroline-3-hydroxy-5-carboxylate + NAD+ + 2 H2O <=> L-erythro-4-Hydroxyglutamate + NADH + H+ (R04444, EC 1.2.1.88). Catalysed by 1-pyrroline-5-carboxylate dehydrogenase: RA0C_0932.
  L-erythro-4-Hydroxyglutamate <=> L-1-Pyrroline-3-hydroxy-5-carboxylate. L-1-Pyrroline-3-hydroxy-5-carboxylate + NADP+ + 2 H2O <=> L-erythro-4-Hydroxyglutamate + NADPH + H+ (R04445, EC 1.2.1.88). Catalysed by 1-pyrroline-5-carboxylate dehydrogenase: RA0C_0932.
  L-erythro-4-Hydroxyglutamate <=> L-4-Hydroxyglutamate semialdehyde. L-erythro-4-Hydroxyglutamate + NADH + H+ <=> L-4-Hydroxyglutamate semialdehyde + NAD+ + H2O (R05051, EC 1.2.1.88). Catalysed by 1-pyrroline-5-carboxylate dehydrogenase: RA0C_0932.
  Glycine <=> L-2-Amino-3-oxobutanoic acid. Acetyl-CoA + Glycine <=> CoA + L-2-Amino-3-oxobutanoic acid (R00371, EC 2.3.1.29). Catalysed by glycine C-acetyltransferase: RA0C_0691, RA0C_0724.
  Acetate <=> Acetyl adenylate. ATP + Acetate <=> Diphosphate + Acetyl adenylate (R00316, EC 6.2.1.1). Catalysed by acetyl-CoA synthetase: RA0C_0519.
  Acetyl adenylate <=> Acetyl-CoA. Acetyl adenylate + CoA <=> AMP + Acetyl-CoA (R00236, EC 6.2.1.1). Catalysed by acetyl-CoA synthetase: RA0C_0519.
  Acetaldehyde <=> Acetate. Acetaldehyde + NAD+ + H2O <=> Acetate + NADH + H+ (R00710, EC 1.2.1.3). Catalysed by aldehyde dehydrogenase (NAD+): RA0C_1297.
  alpha-D-Ribose 1,2-cyclic phosphate 5-phosphate <=> D-Ribose 1,5-bisphosphate. alpha-D-Ribose 1,2-cyclic phosphate 5-phosphate + H2O <=> D-Ribose 1,5-bisphosphate (R10205, EC 3.1.4.55). Catalysed by phosphoribosyl 1,2-cyclic phosphate phosphodiesterase: RA0C_2017.
  (R)-Lactate <=> Methylglyoxal. (R)-Lactate <=> Methylglyoxal + H2O (R09796, EC 4.2.1.130). Catalysed by D-lactate dehydratase / protein deglycase: RA0C_1004.
  Pyruvate <=> Acetyl-CoA. Pyruvate + CoA + NAD+ <=> Acetyl-CoA + CO2 + NADH + H+ (R00209, EC 1.2.1.104). Catalysed by pyruvate dehydrogenase E1 component subunit alpha: RA0C_2037; pyruvate dehydrogenase E1 component subunit beta: RA0C_0822; dihydrolipoyl dehydrogenase: RA0C_0698, RA0C_0901; pyruvate dehydrogenase E2 component (dihydrolipoyllysine-residue acetyltransferase): RA0C_2036.
  L-Cysteate <=> 3-Sulfopyruvate. L-Cysteate + 2-Oxoglutarate <=> 3-Sulfopyruvate + L-Glutamate (R02433, EC 2.6.1.1). Catalysed by aspartate aminotransferase: RA0C_0315, RA0C_0918, RA0C_1393.
  D-Alanine <=> D-Alanyl-D-alanine. ATP + 2 D-Alanine <=> ADP + Orthophosphate + D-Alanyl-D-alanine (R01150, EC 6.3.2.4). Catalysed by D-alanine-D-alanine ligase: RA0C_1871.
  3-Sulfinylpyruvate <=> 3-Sulfino-L-alanine. 3-Sulfino-L-alanine + 2-Oxoglutarate <=> 3-Sulfinylpyruvate + L-Glutamate (R02619, EC 2.6.1.1). Catalysed by aspartate aminotransferase: RA0C_0315, RA0C_0918, RA0C_1393.
  L-Cysteine + [Enzyme]-cysteine <=> [Enzyme]-S-sulfanylcysteine. [Enzyme]-cysteine + L-Cysteine <=> [Enzyme]-S-sulfanylcysteine + L-Alanine (R07460, EC 2.8.1.7). Catalysed by cysteine desulfurase: RA0C_0703.
  Mercaptopyruvate <=> L-Cysteine. L-Cysteine + 2-Oxoglutarate <=> Mercaptopyruvate + Glutamate (R00896, EC 2.6.1.1). Catalysed by aspartate aminotransferase: RA0C_0315, RA0C_0918, RA0C_1393.
  Methylglyoxal <=> Hydroxyacetone. Methylglyoxal + NADPH + H+ <=> Hydroxyacetone + NADP+ (R02528, EC 1.1.1.-). Catalysed by NADP-dependent alcohol dehydrogenase: RA0C_0613.
  Phosphoenolpyruvate <=> Pyruvate. Nucleoside triphosphate + Pyruvate <=> NDP + Phosphoenolpyruvate (R02320, EC 2.7.1.40). Catalysed by pyruvate kinase: RA0C_1240.
  2-Oxoglutarate <=> Succinyl-CoA. 2-Oxoglutarate + CoA + NAD+ <=> Succinyl-CoA + CO2 + NADH + H+ (R08549, EC 1.2.1.105). Catalysed by 2-oxoglutarate dehydrogenase E1 component: RA0C_0630; dihydrolipoyl dehydrogenase: RA0C_0698, RA0C_0901; 2-oxoglutarate dehydrogenase E2 component (dihydrolipoamide succinyltransferase): RA0C_0629.
  2-Hydroxy-2,4-pentadienoate <=> 2-Hydroxy-6-oxonona-2,4-diene-1,9-dioate. 2-Hydroxy-2,4-pentadienoate + Succinate <=> 2-Hydroxy-6-oxonona-2,4-diene-1,9-dioate + H2O (R02603, EC 3.7.1.14). Catalysed by 2-hydroxy-6-oxonona-2,4-dienedioate hydrolase: RA0C_1311.
  (S)-Methylmalonate semialdehyde <=> Methylmalonate. (S)-Methylmalonate semialdehyde + NAD+ + H2O <=> Methylmalonate + NADH + H+ (R03869, EC 1.2.1.3). Catalysed by aldehyde dehydrogenase (NAD+): RA0C_1297.
  Phenylpyruvate <=> 2-Hydroxyphenylacetate. Phenylpyruvate + Oxygen <=> 2-Hydroxyphenylacetate + CO2 (R01372, EC 1.13.11.27). Catalysed by 4-hydroxyphenylpyruvate dioxygenase: RA0C_0897.
  L-Phenylalanine <=> 2-Phenylacetamide. L-Phenylalanine + Oxygen <=> 2-Phenylacetamide + CO2 (R00698, EC 1.11.1.21). Catalysed by catalase-peroxidase: RA0C_1659.
  4-Coumaryl alcohol <=> p-Hydroxyphenyl lignin (R04007, EC 1.11.1.21). Catalysed by catalase-peroxidase: RA0C_1659.
  Coniferyl alcohol <=> Guaiacyl lignin (R02596, EC 1.11.1.21). Catalysed by catalase-peroxidase: RA0C_1659.
  Sinapyl alcohol <=> Syringyl lignin (R03919, EC 1.11.1.21). Catalysed by catalase-peroxidase: RA0C_1659.
  Itaconate <=> Itaconyl-CoA. ATP + Itaconate + CoA <=> ADP + Orthophosphate + Itaconyl-CoA (R02404, EC 6.2.1.5). Catalysed by succinyl-CoA synthetase alpha subunit: RA0C_0844; succinyl-CoA synthetase beta subunit: RA0C_1863.
  GTP <=> Guanosine 3'-diphosphate 5'-triphosphate. ATP + GTP <=> AMP + Guanosine 3'-diphosphate 5'-triphosphate (R00429, EC 2.7.6.5). Catalysed by GTP diphosphokinase / guanosine-3',5'-bis(diphosphate) 3'-diphosphatase: RA0C_0434.
  Guanosine 3'-diphosphate 5'-triphosphate <=> Guanosine 3',5'-bis(diphosphate). Guanosine 3'-diphosphate 5'-triphosphate + H2O <=> Guanosine 3',5'-bis(diphosphate) + Orthophosphate (R03409, EC 3.6.1.11, 3.6.1.40). Catalysed by exopolyphosphatase / guanosine-5'-triphosphate,3'-diphosphate pyrophosphatase: RA0C_0786.
  Guanosine 3',5'-bis(diphosphate) <=> GDP. Guanosine 3',5'-bis(diphosphate) + H2O <=> GDP + Diphosphate (R00336, EC 3.1.7.2). Catalysed by GTP diphosphokinase / guanosine-3',5'-bis(diphosphate) 3'-diphosphatase: RA0C_0434.
  GDP <=> GTP. GTP + Pyruvate <=> GDP + Phosphoenolpyruvate (R00430, EC 2.7.1.40). Catalysed by pyruvate kinase: RA0C_1240.
  Xanthosine 5'-phosphate <=> Xanthosine. Xanthosine 5'-phosphate + H2O <=> Xanthosine + Orthophosphate (R02719, EC 3.1.3.5). Catalysed by 5'-nucleotidase: RA0C_0647; 5'/3'-nucleotidase: RA0C_1447; 5'-nucleotidase / UDP-sugar diphosphatase: RA0C_0648.
  Xanthosine <=> Xanthine. Xanthosine + Orthophosphate <=> Xanthine + alpha-D-Ribose 1-phosphate (R02297, EC 2.4.2.1). Catalysed by purine-nucleoside phosphorylase: RA0C_0895.
  dGTP <=> dGMP. dGTP + H2O <=> dGMP + Diphosphate (R01855, EC 3.6.1.-). Catalysed by XTP/dITP diphosphohydrolase: RA0C_0280.
  dGTP <=> Deoxyguanosine. dGTP + H2O <=> Deoxyguanosine + Triphosphate (R01856, EC 3.1.5.1). Catalysed by dGTPase: RA0C_0363.
  Deoxyguanosine <=> dGMP. dGMP + H2O <=> Deoxyguanosine + Orthophosphate (R01968, EC 3.1.3.5). Catalysed by 5'-nucleotidase: RA0C_0647; 5'/3'-nucleotidase: RA0C_1447; 5'-nucleotidase / UDP-sugar diphosphatase: RA0C_0648.
  Deoxyguanosine <=> Guanine. Deoxyguanosine + Orthophosphate <=> Guanine + 2-Deoxy-D-ribose 1-phosphate (R01969, EC 2.4.2.1). Catalysed by purine-nucleoside phosphorylase: RA0C_0895.
  Dihydrofolate <=> Folate. Dihydrofolate + NAD+ <=> Folate + NADH + H+ (R02235, EC 1.5.1.3). Catalysed by dihydrofolate reductase: RA0C_0970.
  Folate <=> Tetrahydrofolate. Tetrahydrofolate + 2 NAD+ <=> Folate + 2 NADH + 2 H+ (R00937, EC 1.5.1.3). Catalysed by dihydrofolate reductase: RA0C_0970.
  Folinic acid <=> 5,10-Methenyltetrahydrofolate. ATP + Folinic acid + H+ <=> ADP + Orthophosphate + 5,10-Methenyltetrahydrofolate (R02301, EC 6.3.3.2). Catalysed by 5-formyltetrahydrofolate cyclo-ligase: RA0C_1218.
  Tetrahydrofolate <=> 10-Formyltetrahydrofolate. L-Methionyl-tRNA + 10-Formyltetrahydrofolate <=> Tetrahydrofolate + N-Formylmethionyl-tRNA (R03940, EC 2.1.2.9). Catalysed by methionyl-tRNA formyltransferase: RA0C_0865.
  Tetrahydrofolate <=> 5,10-Methenyltetrahydrofolate. 5'-Phosphoribosylglycinamide + 5,10-Methenyltetrahydrofolate + H2O <=> 5'-Phosphoribosyl-N-formylglycinamide + Tetrahydrofolate (R04326, EC 2.1.2.2). Catalysed by phosphoribosylglycinamide formyltransferase 1: RA0C_0399.
  Folate <=> Tetrahydrofolate. Tetrahydrofolate + 2 NADP+ <=> Folate + 2 NADPH + 2 H+ (R00940, EC 1.5.1.3). Catalysed by dihydrofolate reductase: RA0C_0970.
  Dihydrofolate <=> Folate. Dihydrofolate + NADP+ <=> Folate + NADPH + H+ (R02236, EC 1.5.1.3). Catalysed by dihydrofolate reductase: RA0C_0970.
  Thiosulfate <=> Sulfite. Thiosulfate + Cyanide ion <=> Sulfite + Thiocyanate (R01931, EC 2.8.1.1). Catalysed by thiosulfate sulfurtransferase: RA0C_1586, RA0C_1588, RA0C_1880.
  Adenosine <=> Adenine. Adenosine + Orthophosphate <=> Adenine + alpha-D-Ribose 1-phosphate (R01561, EC 2.4.2.1). Catalysed by purine-nucleoside phosphorylase: RA0C_0895.
  AMP <=> Adenine. AMP + Diphosphate <=> Adenine + 5-Phospho-alpha-D-ribose 1-diphosphate (R00190, EC 2.4.2.7). Catalysed by adenine phosphoribosyltransferase: RA0C_1470.
  dATP <=> dADP. dATP + Pyruvate <=> dADP + Phosphoenolpyruvate (R01138, EC 2.7.1.40). Catalysed by pyruvate kinase: RA0C_1240.
  dADP <=> dAMP. ATP + dAMP <=> ADP + dADP (R01547, EC 2.7.4.3). Catalysed by adenylate kinase: RA0C_0284.
  dAMP <=> Deoxyadenosine. dAMP + H2O <=> Deoxyadenosine + Orthophosphate (R02088, EC 3.1.3.5). Catalysed by 5'-nucleotidase: RA0C_0647; 5'/3'-nucleotidase: RA0C_1447; 5'-nucleotidase / UDP-sugar diphosphatase: RA0C_0648.
  Deoxyadenosine <=> Adenine. Deoxyadenosine + Orthophosphate <=> Adenine + 2-Deoxy-D-ribose 1-phosphate (R02557, EC 2.4.2.1). Catalysed by purine-nucleoside phosphorylase: RA0C_0895.
  dAMP <=> Deoxyadenosine. ATP + Deoxyadenosine <=> ADP + dAMP (R02089, EC 2.7.1.76). Catalysed by deoxyadenosine/deoxycytidine kinase: RA0C_0343.
  L-Methionine <=> L-Methionine S-oxide. L-Methionine + Thioredoxin disulfide + H2O <=> L-Methionine S-oxide + Thioredoxin (R02025, EC 1.8.4.14). Catalysed by L-methionine (R)-S-oxide reductase: RA0C_2019.
  Cob(I)yrinate a,c diamide <=> Adenosyl cobyrinate a,c diamide. Cob(I)yrinate a,c diamide + ATP <=> Adenosyl cobyrinate a,c diamide + Triphosphate (R05220, EC 2.5.1.17). Catalysed by cob(I)alamin adenosyltransferase: RA0C_1994.
  1-(5'-Phosphoribosyl)-5-amino-4-imidazolecarboxamide <=> 5-Amino-4-imidazolecarboxyamide. 1-(5'-Phosphoribosyl)-5-amino-4-imidazolecarboxamide + Diphosphate <=> 5-Amino-4-imidazolecarboxyamide + 5-Phospho-alpha-D-ribose 1-diphosphate (R04378, EC 2.4.2.7). Catalysed by adenine phosphoribosyltransferase: RA0C_1470.
  Hypoxanthine <=> Adenine. Adenine + H2O <=> Hypoxanthine + Ammonia (R01244, EC 3.5.4.2). Catalysed by adenine deaminase: RA0C_1358.
  Hypoxanthine <=> Deoxyinosine. Deoxyinosine + Orthophosphate <=> Hypoxanthine + 2-Deoxy-D-ribose 1-phosphate (R02748, EC 2.4.2.1). Catalysed by purine-nucleoside phosphorylase: RA0C_0895.
  Dimethylallyl diphosphate <=> tRNA containing 6-isopentenyladenosine. Dimethylallyl diphosphate + tRNA adenine <=> Diphosphate + tRNA containing 6-isopentenyladenosine (R01122, EC 2.5.1.75). Catalysed by tRNA dimethylallyltransferase: RA0C_1417.
  3-Methyl-2-oxobutanoic acid <=> [Dihydrolipoyllysine-residue (2-methylpropanoyl)transferase] S-(2-methylpropanoyl)dihydrolipoyllysine. 3-Methyl-2-oxobutanoic acid + Enzyme N6-(lipoyl)lysine <=> [Dihydrolipoyllysine-residue (2-methylpropanoyl)transferase] S-(2-methylpropanoyl)dihydrolipoyllysine + CO2 (R01701, EC 1.2.4.4). Catalysed by 2-oxoisovalerate dehydrogenase E1 component: RA0C_0601.
  2-Oxobutanoate <=> 2-(alpha-Hydroxypropyl)thiamine diphosphate. 2-Oxobutanoate + Thiamin diphosphate <=> 2-(alpha-Hydroxypropyl)thiamine diphosphate + CO2 (R10996, EC 1.2.4.4). Catalysed by 2-oxoisovalerate dehydrogenase E1 component: RA0C_0601.
  2-(alpha-Hydroxypropyl)thiamine diphosphate <=> Enzyme N6-(S-propyldihydrolipoyl)lysine. 2-(alpha-Hydroxypropyl)thiamine diphosphate + Enzyme N6-(lipoyl)lysine <=> Enzyme N6-(S-propyldihydrolipoyl)lysine + Thiamin diphosphate (R10997, EC 1.2.4.4). Catalysed by 2-oxoisovalerate dehydrogenase E1 component: RA0C_0601.
  (S)-3-Methyl-2-oxopentanoic acid <=> [Dihydrolipoyllysine-residue (2-methylpropanoyl)transferase] S-(2-methylbutanoyl)dihydrolipoyllysine. (S)-3-Methyl-2-oxopentanoic acid + Enzyme N6-(lipoyl)lysine <=> [Dihydrolipoyllysine-residue (2-methylpropanoyl)transferase] S-(2-methylbutanoyl)dihydrolipoyllysine + CO2 (R04225, EC 1.2.4.4). Catalysed by 2-oxoisovalerate dehydrogenase E1 component: RA0C_0601.
  D-Fructose 1-phosphate <=> Glycerone phosphate. D-Fructose 1-phosphate <=> Glycerone phosphate + D-Glyceraldehyde (R02568, EC 4.1.2.13). Catalysed by fructose-bisphosphate aldolase, class II: RA0C_1177.
  beta-D-Glucose <=> beta-D-Glucose 6-phosphate. ATP + beta-D-Glucose <=> ADP + beta-D-Glucose 6-phosphate (R01600, EC 2.7.1.2). Catalysed by glucokinase: RA0C_1843; glucokinase: RA0C_1623.
  alpha-D-Glucose <=> Dextrin. Dextrin + H2O <=> D-Glucose + Dextrin (R01791, EC 3.2.1.3). Catalysed by glucan 1,4-alpha-glucosidase: RA0C_0229.
  CTP <=> CMP. CTP + H2O <=> CMP + Diphosphate (R00515, EC 3.6.1.-). Catalysed by nucleoside triphosphate pyrophosphatase: RA0C_1158.
  CMP <=> Cytidine. CMP + H2O <=> Cytidine + Orthophosphate (R00511, EC 3.1.3.5). Catalysed by 5'-nucleotidase: RA0C_0647; 5'/3'-nucleotidase: RA0C_1447; 5'-nucleotidase / UDP-sugar diphosphatase: RA0C_0648.
  Cytidine <=> Uridine. Cytidine + H2O <=> Uridine + Ammonia (R01878, EC 3.5.4.5). Catalysed by cytidine deaminase: RA0C_0555.
  CMP <=> Cytidine. ATP + Cytidine <=> ADP + CMP (R00513, EC 2.7.1.48). Catalysed by uridine kinase: RA0C_0469.
  CMP <=> Cytidine. UTP + Cytidine <=> UDP + CMP (R00516). Catalysed by uridine kinase: RA0C_0469.
  CMP <=> Cytidine. GTP + Cytidine <=> GDP + CMP (R00517, EC 2.7.1.48). Catalysed by uridine kinase: RA0C_0469.
  CMP <=> Cytidine. dATP + Cytidine <=> dADP + CMP (R01548). Catalysed by uridine kinase: RA0C_0469.
  CMP <=> Cytidine. dGTP + Cytidine <=> dGDP + CMP (R02091). Catalysed by uridine kinase: RA0C_0469.
  CMP <=> Cytidine. dCTP + Cytidine <=> dCDP + CMP (R02371). Catalysed by uridine kinase: RA0C_0469.
  CMP <=> Cytidine. dUTP + Cytidine <=> dUDP + CMP (R02372). Catalysed by uridine kinase: RA0C_0469.
  CDP <=> CMP. ATP + CMP <=> ADP + CDP (R00512, EC 2.7.4.25). Catalysed by CMP/dCMP kinase: RA0C_0750.
  dUMP <=> dCMP. dCMP + H2O <=> dUMP + Ammonia (R01663, EC 3.5.4.12). Catalysed by dCMP deaminase: RA0C_1701.
  L-Serine <=> Dehydroalanine. L-Serine <=> Dehydroalanine + H2O (R00590, EC 4.3.1.17). Catalysed by L-serine dehydratase: RA0C_1986.
  L-Serine <=> L-Cysteine. L-Serine + Hydrogen sulfide <=> L-Cysteine + H2O (R00891, EC 4.2.1.22). Catalysed by cystathionine beta-synthase: RA0C_0694.
  L-Serine <=> 5,10-Methylenetetrahydromethanopterin. L-Serine + 5,6,7,8-Tetrahydromethanopterin <=> 5,10-Methylenetetrahydromethanopterin + Glycine + H2O (R09099, EC 2.1.2.1). Catalysed by glycine hydroxymethyltransferase: RA0C_1000.
  N-Acetyl-D-glucosamine <=> N-Acetyl-alpha-D-glucosamine 1-phosphate. N-Acetyl-D-glucosamine + ATP <=> N-Acetyl-alpha-D-glucosamine 1-phosphate + ADP (R08968, EC 2.7.1.162, 2.7.1.-). Catalysed by N-acetylmuramate 1-kinase: RA0C_1690.
  Chitobiose <=> N-Acetyl-D-glucosamine. Chitobiose + H2O <=> 2 N-Acetyl-D-glucosamine (R00022, EC 3.2.1.52). Catalysed by beta-N-acetylhexosaminidase: RA0C_1736.
  Uroporphyrinogen I <=> Coproporphyrinogen I. Uroporphyrinogen I <=> Coproporphyrinogen I + 4 CO2 (R04972, EC 4.1.1.37). Catalysed by uroporphyrinogen decarboxylase: RA0C_1640.
  alpha-D-Ribose 1-phosphate <=> D-Ribose 5-phosphate (R01057, EC 5.4.2.2). Catalysed by phosphoglucomutase: RA0C_0919.
  UMP <=> UTP. UTP + H2O <=> UMP + Diphosphate (R00662, EC 3.6.1.-). Catalysed by nucleoside triphosphate pyrophosphatase: RA0C_1158.
  UMP <=> Uridine. UMP + H2O <=> Uridine + Orthophosphate (R00963, EC 3.1.3.5). Catalysed by 5'-nucleotidase: RA0C_0647; 5'/3'-nucleotidase: RA0C_1447; 5'-nucleotidase / UDP-sugar diphosphatase: RA0C_0648.
  UMP <=> Uracil. UMP + Diphosphate <=> Uracil + 5-Phospho-alpha-D-ribose 1-diphosphate (R00966, EC 2.4.2.9). Catalysed by uracil phosphoribosyltransferase: RA0C_1811.
  UMP <=> Uridine. UTP + Uridine <=> UDP + UMP (R00967). Catalysed by uridine kinase: RA0C_0469.
  UMP <=> Uridine. GTP + Uridine <=> GDP + UMP (R00968, EC 2.7.1.48). Catalysed by uridine kinase: RA0C_0469.
  UMP <=> Uridine. ITP + Uridine <=> IDP + UMP (R00970). Catalysed by uridine kinase: RA0C_0469.
  UMP <=> Uridine. dGTP + Uridine <=> dGDP + UMP (R01880). Catalysed by uridine kinase: RA0C_0469.
  UMP <=> Uridine. dTTP + Uridine <=> dTDP + UMP (R02097). Catalysed by uridine kinase: RA0C_0469.
  UMP <=> Uridine. dCTP + Uridine <=> dCDP + UMP (R02327). Catalysed by uridine kinase: RA0C_0469.
  UMP <=> Uridine. dUTP + Uridine <=> dUDP + UMP (R02332). Catalysed by uridine kinase: RA0C_0469.
  Thiamin diphosphate <=> Thiamin monophosphate. Thiamin diphosphate + H2O <=> Thiamin monophosphate + Orthophosphate (R00615, EC 3.6.1.-). Catalysed by ribosome biogenesis GTPase / thiamine phosphate phosphatase: RA0C_0471.
  Thiamin diphosphate <=> Thiamin triphosphate. Thiamin diphosphate + ADP <=> Thiamin triphosphate + AMP (R11319, EC 2.7.4.3). Catalysed by adenylate kinase: RA0C_0284.

This pathway is Metabolic pathways - Riemerella anatipestifer ATCC 11845 = DSM 15868.
KEGG pathway rai01100
